One subsystem of 1321369.3 (emmamglass/PATHGENN), a genome-scale metabolic model of Staphylococcus aureus Bmb9393: 3 reactions and 1 gene.
The model file names no subsystems; reactions are grouped by the subsystem or pathway that their identifiers have in BiGG, VMH, KEGG or MetaCyc, so a group may be only a fragment of its pathway.
Gene identifiers with a prefix, such as saur:SABB_01123, appear to be sequence matches in KEGG and can belong to other species.

1. 4,4'-Diapophytoene:Fad Oxidoreductase, EC 1.3.8.2
   FADH2 + 4,4'-Diaponeurosporene -> (6E,8E,10E,12E,14E,16E,18E)-2,6,10,15,19,23-hexamethyltetracosa-2,6,8,10,12,14,16,18,22-nonaene + FAD  (cytosol)
   Genes: saur:SABB_01123

2. 4,4'-Diapophytoene:Fad Oxidoreductase, EC 1.3.8.2
   (6E,8E,10E,12E,14E,16E,18E)-2,6,10,15,19,23-hexamethyltetracosa-2,6,8,10,12,14,16,18,22-nonaene + FADH2 -> FAD + (6E,8E,10E,12E,14E,18E)-2,6,10,15,19,23-hexamethyltetracosa-2,6,8,10,12,14,18,22-octaene  (cytosol)
   Genes: saur:SABB_01123

3. 4,4'-Diapophytoene:Fad Oxidoreductase, EC 1.3.8.2
   (6E,8E,10E,12E,14E,18E)-2,6,10,15,19,23-hexamethyltetracosa-2,6,8,10,12,14,18,22-octaene + FADH2 -> FAD + Dehydrosqualene  (cytosol)
   Genes: saur:SABB_01123

Subsystem: staphyloxanthin biosynthesis